One subsystem of Path2Models BMID000000140459, a genome-scale metabolic model of Bifidobacterium longum (strain NCC 2705): 2 reactions and 2 genes.
The model assigns no subsystems; reactions are grouped by the KEGG pathway of their KEGG reaction, so a group may be only a fragment of its pathway. Arrows are two-way because the pipeline did not curate directions.

1. R07771, EC 2.7.7.63
   AMP + a [lipoyl-carrier protein] N6-lipoyl-L-lysine ⇌ lipoyl-AMP(1-) + apoprotein  (intracellular)
   Genes: BL1217
   KEGG R07771

2. ATP:lipoate adenylyltransferase, EC 2.7.7.63
   H(+) + lipoate + ATP ⇌ diphosphate(3-) + lipoyl-AMP(1-)  (intracellular)
   Genes: BL1217 or MetaCyc_GI1E_886_MONOMER
   KEGG R07770

Subsystem: Lipoic acid metabolism